EMBL GEMs Lactobacillus ruminis ATCC 27782: Sterol Biosynthesis
Organism: Lactobacillus ruminis ATCC 27782
6 reactions and 3 genes.
The model file names no subsystems; reactions are grouped by the subsystem or pathway that their identifiers have in BiGG, VMH, KEGG or MetaCyc, so a group may be only a fragment of its pathway.

reaction | equation | compartment | EC | gene rule | PMID
MEVK1: Mevalonate kinase  atp | ATP + R Mevalonate => ADP + H+ + R 5 Phosphomevalonate | cytosol | 2.7.1.36 | mvk | -
PMEVK: Phosphomevalonate kinase | ATP + R 5 Phosphomevalonate => ADP + R 5 Diphosphomevalonate | cytosol | 2.7.4.2 | WP_080876819.1 | -
DPMVD: Diphosphomevalonate decarboxylase | ATP + R 5 Diphosphomevalonate => ADP + CO2 + Isopentenyl diphosphate + Phosphate | cytosol | 4.1.1.33 | mvaD | -
MEVK2: Mevalonate kinase  ctp | CTP + R Mevalonate => CDP + H+ + R 5 Phosphomevalonate | cytosol | 2.7.1.36 | mvk | -
MEVK3: Mevalonate kinase  gtp | GTP + R Mevalonate => GDP + H+ + R 5 Phosphomevalonate | cytosol | 2.7.1.36 | mvk | -
MEVK4: Mevalonate kinase  utp | UTP + R Mevalonate => H+ + UDP + R 5 Phosphomevalonate | cytosol | 2.7.1.36 | mvk | -

Genes: mvaD, mvk, WP_080876819.1